One subsystem of AGORA2 Streptococcus agalactiae CCUG 44186, a genome-scale metabolic model of Streptococcus agalactiae CCUG 44186, version 2.01: 20 reactions and 25 genes.

reaction | equation | compartment | EC | gene rule | PMID
D-Arabinonate hydro-lyase | D-Arabinonate <=> 2-Dehydro-3-deoxy-D-xylonate + H2O | cytosol | - | WP_001270884.1 | -
L-arabinitol:NADP oxidoreductase | L-arabinitol + NADP+ <=> L-arabinose + H+ + NADPH | cytosol | 1.1.1.21 | SAG0074_RS121340 | -
L-arabinose isomerase | L-arabinose <=> L-Ribulose | cytosol | 5.3.1.4 | SAG0074_RS119090 or WP_001294265.1 or SAG0074_RS119255 | -
2-deoxy-D-gluconate 3-dehydrogenase | 2-Deoxy-D-gluconate + NAD+ <=> 3-Dehydro-2-deoxy-D-gluconate + H+ + NADH | cytosol | - | SAG0074_RS115160 | -
GDP-L-galactose phosphorylase | phosphate + GDP-L-galactose <=> D-galactopyranose 1-phosphate + GDP + H+ | cytosol | - | QOR44_RS06580 [WP_001238954.1] | -
D-Gluconate:NAD+ 5-oxidoreductase | D-gluconate + NAD+ <=> 5-Dehydro-D-gluconate + H+ + NADH | cytosol | - | dhuD [WP_000139173.1] | -
D-Galactono-1,4-lactone hydroxyacylhydrolase | gamma-D-Galactonolactone + H2O <=> D-Galactonate + H+ | cytosol | - | WP_000240199.1 | -
ATP:D-galacturonate 1-phosphotransferase | ATP + D-Galacturonate <=> ADP + D-Galacturonate 1-phosphate | cytosol | - | WP_001227819.1 | -
glucuronate isomerase (D-glucuronate) | D-glucuronate <=> D-Fructuronate | cytosol | 5.3.1.12 | WP_000885295.1 or SAG0074_RS115555 | -
Mannonate oxidoreductase | D-Mannonate + NAD+ <=> D-Fructuronate + H+ + NADH | cytosol | 1.1.1.57 | SAG0074_RS115565 | -
glucuronate isomerase (D-galacturonate) | D-Galacturonate <=> D-Tagaturonate | cytosol | 5.3.1.12 | WP_000885295.1 or SAG0074_RS115555 | -
D-mannonate hydrolyase | D-Mannonate => 2-Dehydro-3-deoxy-D-gluconate + H2O | cytosol | 4.2.1.8 | SAG0074_RS115560 or WP_000426045.1 | -
2-dehydro-3-deoxygluconokinase | 2-Dehydro-3-deoxy-D-gluconate + ATP => 2-Dehydro-3-deoxy-D-gluconate 6-phosphate + ADP + H+ | cytosol | 2.7.1.178, 2.7.1.45 | (SAG0074_RS115170 or SAG0074_RS115535) or SAG0074_RS120960 | -
2-deoxy-D-gluconate 3-dehydrogenase | 2-Dehydro-3-deoxy-D-gluconate + NAD+ <=> 2,5-Diketo-3-deoxy-D-gluconate + H+ + NADH | cytosol | - | SAG0074_RS115160 | -
L-ribulose-5-phosphate 3-epimerase | L-Ribulose 5-phosphate <=> L-Xylulose 5-phosphate | cytosol | 5.1.3.22, 5.-.-.- | 1105266.3.583_38.peg | -
L-ribulose-phosphate 4-epimerase | L-Ribulose 5-phosphate <=> D-xylulose 5-phosphate(2-) | cytosol | 5.1.3.4 | SAG0074_RS114955 or QOR44_RS08815 [WP_001129980.1] | -
Rhamnulose-1-phosphate aldolase (xylulose-1-phosphate) | L-Xylulose 1-phosphate => Dihydroxyacetone phosphate + glycolaldehyde | cytosol | 4.1.2.19 | SAG0074_RS114900 | -
UDP galactose:undecaprenyl-phosphate galactose phosphotransferase | Undecaprenyl phosphate + UDP-D-galactose(2-) <=> alpha-D-Galactosyl-diphosphoundecaprenol + UMP | cytosol | - | SAG0074_RS116730 | -
UDP-glucose 4,6-hydro-lyase (UDP-4-dehydro-6-deoxy-D-glucose-forming) | UDPglucose <=> H2O + UDP-4-dehydro-6-deoxy-D-glucose | cytosol | - | SAG0074_RS115560 or WP_000426045.1 | -
xylose isomerase | aldehydo-D-xylose <=> D-xylulose | cytosol | 5.3.1.5 | QOR44_RS02235 [WP_000148892.1] or SAG0074_RS111680 | -

Subsystem: Pentose and glucuronate interconversions